One subsystem of bin_145 (David-Lee86/min-com-choc), a genome-scale metabolic model of an organism or community that the file does not name: 5 reactions and 5 genes.

reaction | equation | compartment | EC | gene rule | PMID
D-glycero-D-manno-heptose 7-phosphate aldose-ketose-isomerase | D-sedoheptulose 7-phosphate → D-glycero-D-manno-heptose 7-phosphate | cytosol | - | (bin_145_contig25_221124_221711_-) or (bin_145_contig6_36710_37288_+) | -
ATP:D-glycero-beta-D-manno-heptose 7-phosphate 1-phosphotransferase | D-glycero-D-manno-heptose 7-phosphate + ATP → H+ + D-glycero-β-D-manno-heptose 1,7-bisphosphate + ADP | cytosol | - | (bin_145_contig26_6366_7097_+) or (bin_145_contig26_7084_7797_+) | -
D-glycero-D-manno-heptose 1,7-bisphosphate phosphatase | D-glycero-β-D-manno-heptose 1,7-bisphosphate + H2O → D-glycero-β-D-manno-heptose 1-phosphate + phosphate | cytosol | - | - | -
D-glycero-D-manno-hepose 1-phosphate adenyltransferase | H+ + D-glycero-β-D-manno-heptose 1-phosphate + ATP → ADP-D-glycero-β-D-manno-heptose + diphosphate | cytosol | - | (bin_145_contig26_6366_7097_+) or (bin_145_contig26_7084_7797_+) | -
ADP-D-glycero-D-manno-heptose 6-epimerase | ADP-D-glycero-β-D-manno-heptose → ADP-L-glycero-β-D-manno-heptose | cytosol | - | bin_145_contig5_30282_31331_- | -

Genes: bin_145_contig25_221124_221711_-, bin_145_contig6_36710_37288_+, bin_145_contig26_6366_7097_+, bin_145_contig26_7084_7797_+, bin_145_contig5_30282_31331_-

Subsystem: ADP-L-glycero-beta-D-manno-heptose biosynthesis